# Porphyrin metabolism - Saccharolobus islandicus L.S.2.15
KEGG pathway sis00860
Organism: Saccharolobus islandicus L.S.2.15 (Prokaryotes > Archaea > Thermoproteota > Saccharolobus)
Derived from the reference map by orthology, which does not show that the pathway is active here.
Class: Metabolism > Metabolism of cofactors and vitamins

[Cobalamin biosynthesis, anaerobic, uroporphyrinogen III => sirohydrochlorin => cobyrinate a,c-diamide (module M00924, partly present)]
1. Uroporphyrinogen III => Precorrin 2. 2 S-Adenosyl-L-methionine + Uroporphyrinogen III <=> 2 S-Adenosyl-L-homocysteine + Precorrin 2 (R03194, EC 2.1.1.107). Catalysed by uroporphyrin-III C-methyltransferase: LS215_0257, LS215_2592.
2. Precorrin 2 => Sirohydrochlorin. Precorrin 2 + NAD+ <=> Sirohydrochlorin + NADH + H+ (R03947, EC 1.3.1.76). Catalysed by precorrin-2 dehydrogenase: LS215_2119.
3. Sirohydrochlorin => Cobalt-sirohydrochlorin. Sirohydrochlorin + Cobalt ion <=> Cobalt-sirohydrochlorin + 2 H+ (R05807, EC 4.99.1.3). Catalysed by sirohydrochlorin cobaltochelatase: LS215_1822.
4. Cobalt-sirohydrochlorin => Cobalt-factor III. Cobalt-sirohydrochlorin + S-Adenosyl-L-methionine <=> Cobalt-factor III + S-Adenosyl-L-homocysteine (R05808, EC 2.1.1.151). Catalysed by precorrin-2/cobalt-factor-2 C20-methyltransferase: LS215_0109.
5. Cobalt-factor III => Cobalt-precorrin 4. S-Adenosyl-L-methionine + Cobalt-factor III + Reduced acceptor <=> S-Adenosyl-L-homocysteine + Cobalt-precorrin 4 + Acceptor (R11580, EC 2.1.1.272). Catalysed by precorrin-3B C17-methyltransferase / cobalt-factor III methyltransferase: LS215_0112.
6. Cobalt-precorrin 4 => Cobalt-precorrin 5A. Cobalt-precorrin 4 + S-Adenosyl-L-methionine <=> Cobalt-precorrin 5A + S-Adenosyl-L-homocysteine (R05810, EC 2.1.1.271). Catalysed by precorrin-4/cobalt-precorrin-4 C11-methyltransferase: LS215_0108.
7. Cobalt-precorrin 5A => Cobalt-precorrin 5B. Cobalt-precorrin 5A + H2O <=> Cobalt-precorrin 5B + Acetaldehyde (R07772, EC 3.7.1.12). Catalysed by cobalt-precorrin 5A hydrolase: LS215_0107, LS215_2161.
8. Cobalt-precorrin 5B => Cobalt-precorrin 6. Cobalt-precorrin 5B + S-Adenosyl-L-methionine <=> Cobalt-precorrin 6 + S-Adenosyl-L-homocysteine (R07773, EC 2.1.1.195). Catalysed by cobalt-precorrin-5B (C1)-methyltransferase: LS215_0111.
9. Cobalt-precorrin 6 => Cobalt-dihydro-precorrin 6. Reaction R05812. No gene is listed for this step.
10. Cobalt-dihydro-precorrin 6 => Cobalt-precorrin 7. Cobalt-dihydro-precorrin 6 + S-Adenosyl-L-methionine <=> Cobalt-precorrin 7 + S-Adenosyl-L-homocysteine + CO2 (R07774, EC 2.1.1.196). Catalysed by cobalt-precorrin-6B (C15)-methyltransferase: LS215_0110.
11. Cobalt-precorrin 7 => Cobalt-precorrin 8. Cobalt-precorrin 7 + S-Adenosyl-L-methionine <=> Cobalt-precorrin 8 + S-Adenosyl-L-homocysteine (R07775, EC 2.1.1.289). Catalysed by cobalt-precorrin-7 (C5)-methyltransferase: LS215_0106.
12. Cobalt-precorrin 8 <=> Cobyrinate (R05814, EC 5.4.99.60). Catalysed by precorrin-8X/cobalt-precorrin-8 methylmutase: LS215_0113.
13. Cobyrinate => Cob(II)yrinate a,c diamide. Cobyrinate + 2 L-Glutamine + 2 ATP + 2 H2O <=> Cob(II)yrinate a,c diamide + 2 L-Glutamate + 2 ADP + 2 Orthophosphate (R05815, EC 6.3.5.11). Catalysed by cobyrinic acid a,c-diamide synthase: LS215_1827.

[Siroheme biosynthesis, glutamyl-tRNA => siroheme (module M00846, partly present)]
1. L-Glutamyl-tRNA(Glu) => (S)-4-Amino-5-oxopentanoate. L-Glutamyl-tRNA(Glu) + NADPH + H+ <=> (S)-4-Amino-5-oxopentanoate + tRNA(Glu) + NADP+ (R04109, EC 1.2.1.70). Catalysed by glutamyl-tRNA reductase: LS215_2118.
2. (S)-4-Amino-5-oxopentanoate => 5-Aminolevulinate. 5-Aminolevulinate <=> (S)-4-Amino-5-oxopentanoate (R02272, EC 5.4.3.8). Catalysed by glutamate-1-semialdehyde 2,1-aminomutase: LS215_2116.
3. 5-Aminolevulinate => Porphobilinogen. 2 5-Aminolevulinate <=> Porphobilinogen + 2 H2O (R00036, EC 4.2.1.24). Catalysed by porphobilinogen synthase: LS215_2117.
4. Porphobilinogen => Hydroxymethylbilane. 4 Porphobilinogen + H2O <=> Hydroxymethylbilane + 4 Ammonia (R00084, EC 2.5.1.61). Catalysed by hydroxymethylbilane synthase: LS215_2115.
5. Hydroxymethylbilane => Uroporphyrinogen III. Hydroxymethylbilane <=> Uroporphyrinogen III + H2O (R03165, EC 4.2.1.75). Catalysed by uroporphyrinogen-III synthase: LS215_2114.
6. Uroporphyrinogen III => Precorrin 2. Reaction R03194 (LS215_0257, LS215_2592), as in step 1 of module M00924.
7. Precorrin 2 => Sirohydrochlorin. Reaction R03947 (LS215_2119), as in step 2 of module M00924.
8. Sirohydrochlorin => Siroheme. Reaction R02864. No gene is listed for this step.

[Cobalamin biosynthesis, cobyrinate a,c-diamide => cobalamin (module M00122, partly present)]
1. Cob(II)yrinate a,c diamide => Adenosyl cobyrinate a,c diamide. 2 ATP + 2 Cob(II)yrinate a,c diamide + [Reduced NADPH---hemoprotein reductase] <=> 2 Triphosphate + 2 Adenosyl cobyrinate a,c diamide + [Oxidized NADPH---hemoprotein reductase] (R12184, EC 2.5.1.17). Catalysed by cob(I)alamin adenosyltransferase: LS215_1651, LS215_1867.
2. Adenosyl cobyrinate a,c diamide => Adenosyl cobyrinate hexaamide. Adenosyl cobyrinate a,c diamide + 4 L-Glutamine + 4 ATP + 4 H2O <=> Adenosyl cobyrinate hexaamide + 4 L-Glutamate + 4 Orthophosphate + 4 ADP (R05225, EC 6.3.5.10). Catalysed by adenosylcobyric acid synthase: LS215_2296.
3. Adenosyl cobyrinate hexaamide => Adenosyl cobinamide. ATP + Adenosyl cobyrinate hexaamide + (R)-1-Aminopropan-2-ol <=> ADP + Orthophosphate + Adenosyl cobinamide (R07302, EC 6.3.1.10). Catalysed by adenosylcobinamide-phosphate synthase: LS215_2294.
4. Adenosyl cobinamide => Adenosyl cobinamide phosphate. Reaction R05221 or R06558. No gene is listed for this step.
- Alternative to steps 3-4: Adenosyl cobyrinate hexaamide => Adenosyl cobinamide phosphate. Adenosyl cobyrinate hexaamide + D-1-Aminopropan-2-ol O-phosphate + ATP <=> Adenosyl cobinamide phosphate + ADP + Orthophosphate (R06529, EC 6.3.1.10). Catalysed by adenosylcobinamide-phosphate synthase: LS215_2294.
5. Adenosyl cobinamide phosphate => Adenosine-GDP-cobinamide. Adenosyl cobinamide phosphate + GTP <=> Adenosine-GDP-cobinamide + Diphosphate (R05222, EC 2.7.7.62). Catalysed by adenosylcobinamide-phosphate guanylyltransferase: LS215_2228.
6. New starting compound: Dimethylbenzimidazole => N1-(5-Phospho-alpha-D-ribosyl)-5,6-dimethylbenzimidazole. Reaction R04148. No gene is listed for this step.
7. N1-(5-Phospho-alpha-D-ribosyl)-5,6-dimethylbenzimidazole => alpha-Ribazole. Reaction R04594. No gene is listed for this step.
8. Adenosine-GDP-cobinamide + alpha-Ribazole => Cobamide coenzyme. Cobamide coenzyme + GMP <=> Adenosine-GDP-cobinamide + alpha-Ribazole (R05223, EC 2.7.8.26). Catalysed by adenosylcobinamide-GDP ribazoletransferase: LS215_2295.

[Cobalamin biosynthesis, aerobic, uroporphyrinogen III => precorrin 2 => cobyrinate a,c-diamide (module M00925, partly present)]
1. Uroporphyrinogen III => Precorrin 2. Reaction R03194 (LS215_0257, LS215_2592), as in step 1 of module M00924.
2. Precorrin 2 => Precorrin 3A. S-Adenosyl-L-methionine + Precorrin 2 <=> S-Adenosyl-L-homocysteine + Precorrin 3A + H+ (R03948, EC 2.1.1.130). Catalysed by precorrin-2/cobalt-factor-2 C20-methyltransferase: LS215_0109.
3. Precorrin 3A => Precorrin 3B. Reaction R05217. No gene is listed for this step.
4. Precorrin 3B => Precorrin 4. S-Adenosyl-L-methionine + Precorrin 3B <=> S-Adenosyl-L-homocysteine + Precorrin 4 (R05180, EC 2.1.1.131). Catalysed by precorrin-3B C17-methyltransferase / cobalt-factor III methyltransferase: LS215_0112.
5. Precorrin 4 => Precorrin 5. S-Adenosyl-L-methionine + Precorrin 4 <=> S-Adenosyl-L-homocysteine + Precorrin 5 (R05181, EC 2.1.1.133). Catalysed by precorrin-4/cobalt-precorrin-4 C11-methyltransferase: LS215_0108.
6. Precorrin 5 => Precorrin 6X. Reaction R05219. No gene is listed for this step.
7. Precorrin 6X => Precorrin 6Y. Reaction R05150. No gene is listed for this step.
8. Precorrin 6Y => Precorrin 8X. Reaction R05149. No gene is listed for this step.
9. Precorrin 8X <=> Hydrogenobyrinate (R05177, EC 5.4.99.61). Catalysed by precorrin-8X/cobalt-precorrin-8 methylmutase: LS215_0113.
10. Hydrogenobyrinate => Hydrogenobyrinate a,c diamide. Hydrogenobyrinate + 2 L-Glutamine + 2 ATP + 2 H2O <=> Hydrogenobyrinate a,c diamide + 2 Orthophosphate + 2 L-Glutamate + 2 ADP (R05224, EC 6.3.5.9). Catalysed by cobyrinic acid a,c-diamide synthase: LS215_1827.
11. Hydrogenobyrinate a,c diamide => Cob(II)yrinate a,c diamide. Reaction R05227. No gene is listed for this step.

[Heme biosynthesis, archaea, siroheme => heme (module M00847, partly present)]
1. Siroheme => 12,18-Didecarboxysiroheme. Reaction R12000. No gene is listed for this step.
2. 12,18-Didecarboxysiroheme <=> Fe-coproporphyrin III (R12001). Catalysed by Fe-coproporphyrin III synthase: LS215_0548.
3. Fe-coproporphyrin III => Heme. Fe-coproporphyrin III + 2 S-Adenosyl-L-methionine <=> Heme + 2 CO2 + 2 5'-Deoxyadenosine + 2 L-Methionine (R12002, EC 1.3.98.6). Catalysed by AdoMet-dependent heme synthase: LS215_0549.

[Further reactions]
- L-Glutamate => L-Glutamyl-tRNA(Glu). tRNA(Glu) + L-Glutamate + ATP <=> L-Glutamyl-tRNA(Glu) + Diphosphate + AMP (R05578, EC 6.1.1.17). Catalysed by glutamyl-tRNA synthetase: LS215_2196.
- Cob(I)yrinate a,c diamide => Adenosyl cobyrinate a,c diamide. Cob(I)yrinate a,c diamide + ATP <=> Adenosyl cobyrinate a,c diamide + Triphosphate (R05220, EC 2.5.1.17). Catalysed by cob(I)alamin adenosyltransferase: LS215_1651, LS215_1867.
- Bilirubin beta-diglucuronide => D-Urobilinogen. Bilirubin beta-diglucuronide + 2 H2O + 3 Reduced acceptor <=> D-Urobilinogen + 2 D-Glucuronate + 3 Acceptor (R04979, EC 3.2.1.31). Catalysed by beta-glucuronidase: LS215_2491.
- Heme => Heme O. Heme + H2O + trans,trans-Farnesyl diphosphate <=> Heme O + Diphosphate (R07411, EC 2.5.1.141). Catalysed by heme o synthase: LS215_1588.
- Adenosyl cobinamide => Adenosyl cobyrinate hexaamide. Adenosyl cobyrinate hexaamide + (R)-1-Aminopropan-2-ol <=> Adenosyl cobinamide + H2O (R05226, EC 3.5.1.90). Catalysed by adenosylcobinamide hydrolase: LS215_1134.
- Cob(I)alamin => Cobamide coenzyme. ATP + Cob(I)alamin <=> Triphosphate + Cobamide coenzyme (R01492, EC 2.5.1.17). Catalysed by cob(I)alamin adenosyltransferase: LS215_1651, LS215_1867.
- Cobinamide => Adenosyl cobinamide. ATP + Cobinamide <=> Triphosphate + Adenosyl cobinamide (R07268, EC 2.5.1.17). Catalysed by cob(I)alamin adenosyltransferase: LS215_1651, LS215_1867.
